One subsystem of AGORA2 Acinetobacter baumannii ABNIH6, a genome-scale metabolic model of Acinetobacter baumannii ABNIH6, version 2.01: 301 reactions (part 2 of 2).

reaction | equation | compartment | EC | gene rule | PMID
Glycyl-L-tyrosine transport via ABC system, periplasmatic | ATP [cytosol] + Glycyl-L-tyrosine [periplasm] + Water [cytosol] → ADP [cytosol] + Glycyl-L-tyrosine [cytosol] + proton [cytosol] + hydrogenphosphate [cytosol] | several | - | - | -
Glycine diffusion extracellular to periplasm | Glycine [extracellular space] ⇌ Glycine [periplasm] | several | - | - | -
Glycine Reversible Transport via Proton Symport, periplasmatic | Glycine [periplasm] + proton [periplasm] ⇌ Glycine [cytosol] + proton [cytosol] | several | - | - | -
Water diffusion extracellular to periplasm | Water [extracellular space] ⇌ Water [periplasm] | several | - | - | -
H2O Transport via Diffusion, periplasmatic | Water [periplasm] ⇌ Water [cytosol] | several | - | - | -
Malonate diffusion extracellular to periplasm | Malonate [extracellular space] ⇌ Malonate [periplasm] | several | - | - | -
Transport of malonate [extraorganism-cytosol](secondary symport), periplasmatic | Malonate [periplasm] + Sodium [periplasm] ⇌ Malonate [cytosol] + Sodium [cytosol] | several | - | - | -
Hexadecanoate (n-C16:0) diffusion extracellular to periplasm | Hexadecanoate (n-C16:0) [extracellular space] ⇌ Hexadecanoate (n-C16:0) [periplasm] | several | - | - | -
Hexadecanoate transport via proton symport, periplasmatic | proton [periplasm] + Hexadecanoate (n-C16:0) [periplasm] → proton [cytosol] + Hexadecanoate (n-C16:0) [cytosol] | several | - | - | -
hexanesulfonate diffusion extracellular to periplasm | hexanesulfonate [extracellular space] ⇌ hexanesulfonate [periplasm] | several | - | - | -
hexanesulfonate transport via ABC system, periplasmatic | ATP [cytosol] + Water [cytosol] + hexanesulfonate [periplasm] → ADP [cytosol] + proton [cytosol] + hexanesulfonate [cytosol] + hydrogenphosphate [cytosol] | several | - | - | -
Mercury (Hg+2) ABC transporter, periplasmatic | ATP [cytosol] + Water [cytosol] + Hg2+ [cytosol] → ADP [cytosol] + proton [cytosol] + Hg2+ [periplasm] + hydrogenphosphate [cytosol] | several | - | - | -
Hg2+ diffusion extracellular to periplasm | Hg2+ [extracellular space] ⇌ Hg2+ [periplasm] | several | - | - | -
L-histidine diffusion extracellular to periplasm | L-histidine [extracellular space] ⇌ L-histidine [periplasm] | several | - | - | -
Transport of L-Histidine by Y+ Transporter, periplasmatic | L-histidine [cytosol] ⇌ L-histidine [periplasm] | several | - | - | -
L-histidine transport via ABC system, periplasmatic | ATP [cytosol] + Water [cytosol] + L-histidine [periplasm] → ADP [cytosol] + proton [cytosol] + L-histidine [cytosol] + hydrogenphosphate [cytosol] | several | 3.6.3.21 | - | -
L histidine transport in via proton symport, periplasmatic | proton [periplasm] + L-histidine [periplasm] → proton [cytosol] + L-histidine [cytosol] | several | - | - | -
Hypoxanthine diffusion extracellular to periplasm | Hypoxanthine [extracellular space] ⇌ Hypoxanthine [periplasm] | several | - | - | -
Hypoxanthine Transport, periplasmatic | Hypoxanthine [periplasm] ⇌ Hypoxanthine [cytosol] | several | - | - | -
proton diffusion extracellular to periplasm | proton [extracellular space] ⇌ proton [periplasm] | several | - | - | -
L-isoleucine diffusion extracellular to periplasm | L-isoleucine [extracellular space] ⇌ L-isoleucine [periplasm] | several | - | - | -
L-isoleucine reversible transport via proton symport, periplasmatic | proton [periplasm] + L-isoleucine [periplasm] ⇌ proton [cytosol] + L-isoleucine [cytosol] | several | - | - | -
Isethionic acid diffusion extracellular to periplasm | Isethionic acid [extracellular space] ⇌ Isethionic acid [periplasm] | several | - | - | -
isethionate transport via ABC system, periplasmatic | ATP [cytosol] + Water [cytosol] + Isethionic acid [periplasm] → ADP [cytosol] + proton [cytosol] + Isethionic acid [cytosol] + hydrogenphosphate [cytosol] | several | - | - | -
D-lactate diffusion extracellular to periplasm | D-lactate [extracellular space] ⇌ D-lactate [periplasm] | several | - | - | -
D-Lactate Transport via Proton Symport, periplasmatic | proton [periplasm] + D-lactate [periplasm] ⇌ proton [cytosol] + D-lactate [cytosol] | several | - | - | -
L-lactate diffusion extracellular to periplasm | L-lactate [extracellular space] ⇌ L-lactate [periplasm] | several | - | - | -
L-Lactate Reversible Transport via Proton Symport, periplasmatic | proton [periplasm] + L-lactate [periplasm] ⇌ proton [cytosol] + L-lactate [cytosol] | several | - | - | -
L-cysteate(1-) diffusion extracellular to periplasm | L-cysteate(1-) [extracellular space] ⇌ L-cysteate(1-) [periplasm] | several | - | - | -
L-cysteate transport via ABC system, periplasmatic | L-cysteate(1-) [periplasm] + ATP [cytosol] + Water [cytosol] → L-cysteate(1-) [cytosol] + ADP [cytosol] + proton [cytosol] + hydrogenphosphate [cytosol] | several | - | - | -
L-leucine diffusion extracellular to periplasm | L-leucine [extracellular space] ⇌ L-leucine [periplasm] | several | - | - | -
L-leucine reversible transport via proton symport, periplasmatic | proton [periplasm] + L-leucine [periplasm] ⇌ proton [cytosol] + L-leucine [cytosol] | several | - | - | -
L-lysine diffusion extracellular to periplasm | L-lysine [extracellular space] ⇌ L-lysine [periplasm] | several | - | - | -
L-lysine transport out via proton antiport (cytoplasm to extracellular), periplasmatic | proton [periplasm] + L-lysine [cytosol] → proton [cytosol] + L-lysine [periplasm] | several | - | - | -
Maltose diffusion extracellular to periplasm | Maltose [extracellular space] ⇌ Maltose [periplasm] | several | - | - | -
maltose transport via PEP:Pyr PTS, periplasmatic | Maltose [periplasm] + Phosphoenolpyruvate [cytosol] → Maltose 6-phosphate [cytosol] + Pyruvate [cytosol] | several | - | - | -
(S)-malate(2-) diffusion extracellular to periplasm | L-malate [extracellular space] ⇌ L-malate [periplasm] | several | - | - | -
Malate transport via proton symport (2 H), periplasmatic | 2 proton [periplasm] + L-malate [periplasm] → 2 proton [cytosol] + L-malate [cytosol] | several | - | - | -
L-malate reversible transport via proton symport, periplasmatic | proton [periplasm] + L-malate [periplasm] ⇌ proton [cytosol] + L-malate [cytosol] | several | - | - | -
D-Mannose diffusion extracellular to periplasm | D-Mannose [extracellular space] ⇌ D-Mannose [periplasm] | several | - | - | -
D-mannose transport via PEP:Pyr PTS, periplasmatic | D-Mannose [periplasm] + Phosphoenolpyruvate [cytosol] → D-Mannose 6-phosphate [cytosol] + Pyruvate [cytosol] | several | - | - | -
methanol diffusion extracellular to periplasm | methanol [extracellular space] ⇌ methanol [periplasm] | several | - | - | -
Methanol Diffusion, periplasmatic | methanol [periplasm] ⇌ methanol [cytosol] | several | - | - | -
L-methionyl-L-alanine diffusion extracellular to periplasm | L-methionyl-L-alanine [extracellular space] ⇌ L-methionyl-L-alanine [periplasm] | several | - | - | -
L-methionyl-L-alanine transport via ABC system, periplasmatic | ATP [cytosol] + Water [cytosol] + L-methionyl-L-alanine [periplasm] → ADP [cytosol] + proton [cytosol] + L-methionyl-L-alanine [cytosol] + hydrogenphosphate [cytosol] | several | - | - | -
L-methionine-R-sulfoxide diffusion extracellular to periplasm | L-methionine-R-sulfoxide [extracellular space] ⇌ L-methionine-R-sulfoxide [periplasm] | several | - | - | -
L-methionine R-oxide transport via ABC system, periplasmatic | ATP [cytosol] + Water [cytosol] + L-methionine-R-sulfoxide [periplasm] → ADP [cytosol] + proton [cytosol] + L-methionine-R-sulfoxide [cytosol] + hydrogenphosphate [cytosol] | several | - | - | -
L-Methionine Sulfoxide diffusion extracellular to periplasm | L-Methionine Sulfoxide [extracellular space] ⇌ L-Methionine Sulfoxide [periplasm] | several | - | - | -
L-methionine S-oxide transport via ABC system, periplasmatic | ATP [cytosol] + Water [cytosol] + L-Methionine Sulfoxide [periplasm] → ADP [cytosol] + proton [cytosol] + L-Methionine Sulfoxide [cytosol] + hydrogenphosphate [cytosol] | several | - | - | -
D-Methionine diffusion extracellular to periplasm | D-Methionine [extracellular space] ⇌ D-Methionine [periplasm] | several | - | - | -
D-methionine transport via ABC system, periplasmatic | ATP [cytosol] + Water [cytosol] + D-Methionine [periplasm] → ADP [cytosol] + proton [cytosol] + D-Methionine [cytosol] + hydrogenphosphate [cytosol] | several | - | - | -
L-methionine diffusion extracellular to periplasm | L-methionine [extracellular space] ⇌ L-methionine [periplasm] | several | - | - | -
L-methionine transport via ABC system, periplasmatic | ATP [cytosol] + Water [cytosol] + L-methionine [periplasm] → ADP [cytosol] + proton [cytosol] + L-methionine [cytosol] + hydrogenphosphate [cytosol] | several | - | - | -
magnesium diffusion extracellular to periplasm | magnesium [extracellular space] ⇌ magnesium [periplasm] | several | - | - | -
magnesium transport via ABC system, periplasmatic | ATP [cytosol] + Water [cytosol] + magnesium [periplasm] → ADP [cytosol] + proton [cytosol] + magnesium [cytosol] + hydrogenphosphate [cytosol] | several | - | - | -
magnesium transport in/out via permease (no H+), periplasmatic | magnesium [cytosol] ⇌ magnesium [periplasm] | several | - | - | -
Menaquinone Secretion/ Uptake (Menaquinone 8), periplasmatic | Menaquinone 8 [cytosol] ⇌ Menaquinone 8 [periplasm] | several | - | - | -
Menaquinone 8 diffusion extracellular to periplasm | Menaquinone 8 [extracellular space] ⇌ Menaquinone 8 [periplasm] | several | - | - | -
Mn2+ diffusion extracellular to periplasm | Mn2+ [extracellular space] ⇌ Mn2+ [periplasm] | several | - | - | -
manganese transport in via proton symport, periplasmatic | proton [periplasm] + Mn2+ [periplasm] → proton [cytosol] + Mn2+ [cytosol] | several | - | - | -
D-Mannitol diffusion extracellular to periplasm | D-Mannitol [extracellular space] ⇌ D-Mannitol [periplasm] | several | - | - | -
mannitol transport via PEP:Pyr PTS, periplasmatic | D-Mannitol [periplasm] + Phosphoenolpyruvate [cytosol] → D-Mannitol 1-phosphate [cytosol] + Pyruvate [cytosol] | several | - | - | -
3-(n-Morpholino)Propanesulfonic Acid diffusion extracellular to periplasm | 3-(n-Morpholino)Propanesulfonic Acid [extracellular space] ⇌ 3-(n-Morpholino)Propanesulfonic Acid [periplasm] | several | - | - | -
MOPS transport via ABC system, periplasmatic | ATP [cytosol] + Water [cytosol] + 3-(n-Morpholino)Propanesulfonic Acid [periplasm] → ADP [cytosol] + proton [cytosol] + 3-(n-Morpholino)Propanesulfonic Acid [cytosol] + hydrogenphosphate [cytosol] | several | - | - | -
methanesulfonate diffusion extracellular to periplasm | methanesulfonate [extracellular space] ⇌ methanesulfonate [periplasm] | several | - | - | -
methanesulfonate transport via ABC system (periplasm), periplasmatic | ATP [cytosol] + Water [cytosol] + methanesulfonate [periplasm] → ADP [cytosol] + proton [cytosol] + methanesulfonate [cytosol] + hydrogenphosphate [cytosol] | several | - | - | -
Sodium diffusion extracellular to periplasm | Sodium [extracellular space] ⇌ Sodium [periplasm] | several | - | - | -
Nicotinate diffusion extracellular to periplasm | Nicotinate [extracellular space] ⇌ Nicotinate [periplasm] | several | - | - | -
Uptake of Nicotinic Acid , periplasmatic | Nicotinate [periplasm] → Nicotinate [cytosol] | several | - | - | -
Nitrosochloramphenicol diffusion extracellular to periplasm | Nitrosochloramphenicol [extracellular space] ⇌ Nitrosochloramphenicol [periplasm] | several | - | - | -
Nitrosochloramphenicol transport, reversible, hypothetical reaction, periplasmatic | Nitrosochloramphenicol [periplasm] ⇌ Nitrosochloramphenicol [cytosol] | several | - | - | -
Transport of Ammonium ion, periplasmatic | Ammonium [periplasm] ⇌ Ammonium [cytosol] | several | - | - | -
Ammonium diffusion extracellular to periplasm | Ammonium [extracellular space] ⇌ Ammonium [periplasm] | several | - | - | -
Nitrite diffusion extracellular to periplasm | Nitrite [extracellular space] ⇌ Nitrite [periplasm] | several | - | - | -
Nitrate diffusion extracellular to periplasm | Nitrate [extracellular space] ⇌ Nitrate [periplasm] | several | - | - | -
nitrate transport via ABC system, periplasmatic | ATP [cytosol] + Water [cytosol] + Nitrate [periplasm] → ADP [cytosol] + proton [cytosol] + Nitrate [cytosol] + hydrogenphosphate [cytosol] | several | 3.6.3.26 | - | -
nitrate transport in via proton symport, periplasmatic | proton [periplasm] + Nitrate [periplasm] → proton [cytosol] + Nitrate [cytosol] | several | - | - | -
Nitrazepam, Benzalin, Neozepam diffusion extracellular to periplasm | Nitrazepam, Benzalin, Neozepam [extracellular space] ⇌ Nitrazepam, Benzalin, Neozepam [periplasm] | several | - | - | -
Nitrazepam transport, reversible, hypothetical reaction, periplasmatic | Nitrazepam, Benzalin, Neozepam [periplasm] ⇌ Nitrazepam, Benzalin, Neozepam [cytosol] | several | - | - | -
O2 transport in via diffusion, periplasmatic | O2 [periplasm] → O2 [cytosol] | several | - | - | -
O2 diffusion extracellular to periplasm | O2 [extracellular space] ⇌ O2 [periplasm] | several | - | - | -
octadecanoate (n-C18:0) diffusion extracellular to periplasm | octadecanoate (n-C18:0) [extracellular space] ⇌ octadecanoate (n-C18:0) [periplasm] | several | - | - | -
Octadecanoate transport via proton symport, periplasmatic | proton [periplasm] + octadecanoate (n-C18:0) [periplasm] → proton [cytosol] + octadecanoate (n-C18:0) [cytosol] | several | - | - | -
Oxalate secretion by diffusion, periplasmatic | oxalate(2-) [cytosol] → oxalate(2-) [periplasm] | several | - | - | -
oxalate(2-) diffusion extracellular to periplasm | oxalate(2-) [extracellular space] ⇌ oxalate(2-) [periplasm] | several | - | - | -
phenylacetate diffusion extracellular to periplasm | phenylacetate [extracellular space] ⇌ phenylacetate [periplasm] | several | - | - | -
phenylacetate transport in via proton symporter, periplasmatic | proton [periplasm] + phenylacetate [periplasm] ⇌ proton [cytosol] + phenylacetate [cytosol] | several | - | - | -
Lead diffusion extracellular to periplasm | Lead [extracellular space] ⇌ Lead [periplasm] | several | - | - | -
Lead (Pb+2) ABC transporter, periplasmatic | ATP [cytosol] + Water [cytosol] + Lead [cytosol] → ADP [cytosol] + proton [cytosol] + Lead [periplasm] + hydrogenphosphate [cytosol] | several | - | - | -
Protoheme diffusion extracellular to periplasm | Protoheme [extracellular space] ⇌ Protoheme [periplasm] | several | - | - | -
Heme transport via ABC system, periplasmatic | ATP [cytosol] + Water [cytosol] + Protoheme [periplasm] → ADP [cytosol] + proton [cytosol] + Protoheme [cytosol] + hydrogenphosphate [cytosol] | several | - | - | -
L-phenylalanine diffusion extracellular to periplasm | L-phenylalanine [extracellular space] ⇌ L-phenylalanine [periplasm] | several | - | - | -
L-phenylalanine transport via proton symport, periplasmatic | proton [periplasm] + L-phenylalanine [periplasm] → proton [cytosol] + L-phenylalanine [cytosol] | several | - | - | -
Transport of L-Phenylalanine  via Diffusion, periplasmatic | L-phenylalanine [periplasm] ⇌ L-phenylalanine [cytosol] | several | - | - | -
keto-phenylpyruvate diffusion extracellular to periplasm | keto-phenylpyruvate [extracellular space] ⇌ keto-phenylpyruvate [periplasm] | several | - | - | -
Phenylpyruvate transport in via proton symport reversible, periplasmatic | proton [periplasm] + keto-phenylpyruvate [periplasm] ⇌ proton [cytosol] + keto-phenylpyruvate [cytosol] | several | - | - | -
Pimelate diffusion extracellular to periplasm | Pimelate [extracellular space] ⇌ Pimelate [periplasm] | several | - | - | -
pimelate transport via diffusion, reversible, periplasmatic | Pimelate [periplasm] ⇌ Pimelate [cytosol] | several | - | - | -
phosphate transport via ABC system, periplasmatic | ATP [cytosol] + Water [cytosol] + hydrogenphosphate [periplasm] → ADP [cytosol] + proton [cytosol] + 2 hydrogenphosphate [cytosol] | several | - | - | -
PIt6b irreversible, periplasmatic | proton [periplasm] + hydrogenphosphate [periplasm] → proton [cytosol] + hydrogenphosphate [cytosol] | several | - | - | -
PIt7ir, periplasmatic | 3 Sodium [periplasm] + hydrogenphosphate [periplasm] → 3 Sodium [cytosol] + hydrogenphosphate [cytosol] | several | - | - | -
hydrogenphosphate diffusion extracellular to periplasm | hydrogenphosphate [extracellular space] ⇌ hydrogenphosphate [periplasm] | several | - | - | -
(R)-Pantothenate diffusion extracellular to periplasm | (R)-Pantothenate [extracellular space] ⇌ (R)-Pantothenate [periplasm] | several | - | - | -
Pantothenate sodium symporter, periplasmatic | Sodium [periplasm] + (R)-Pantothenate [periplasm] → Sodium [cytosol] + (R)-Pantothenate [cytosol] | several | - | - | -
Diphosphate export via proton symport, periplasmatic | proton [cytosol] + Diphosphate [cytosol] → proton [periplasm] + Diphosphate [periplasm] | several | - | - | -
Diphosphate diffusion extracellular to periplasm | Diphosphate [extracellular space] ⇌ Diphosphate [periplasm] | several | - | - | -
L-proline diffusion extracellular to periplasm | L-proline [extracellular space] ⇌ L-proline [periplasm] | several | - | - | -
Transport of Proline via Pat4, periplasmatic | L-proline [periplasm] ⇌ L-proline [cytosol] | several | - | - | -
L-proline transport via ABC system, periplasmatic | ATP [cytosol] + Water [cytosol] + L-proline [periplasm] → ADP [cytosol] + proton [cytosol] + hydrogenphosphate [cytosol] + L-proline [cytosol] | several | - | - | -
L proline transport in via proton symport, periplasmatic | proton [periplasm] + L-proline [periplasm] → proton [cytosol] + L-proline [cytosol] | several | - | - | -
Na+/Proline-L Symporter, periplasmatic | Sodium [periplasm] + L-proline [periplasm] → Sodium [cytosol] + L-proline [cytosol] | several | - | - | -
Riboflavin diffusion extracellular to periplasm | Riboflavin [extracellular space] ⇌ Riboflavin [periplasm] | several | - | - | -
riboflavin transport in via proton symport reversible, periplasmatic | proton [periplasm] + Riboflavin [periplasm] ⇌ proton [cytosol] + Riboflavin [cytosol] | several | - | - | -
Salicin diffusion extracellular to periplasm | Salicin [extracellular space] ⇌ Salicin [periplasm] | several | - | - | -
salicin transport via PEP:Pyr PTS, periplasmatic | Phosphoenolpyruvate [cytosol] + Salicin [periplasm] → Pyruvate [cytosol] + Salicin 6-phosphate [cytosol] | several | - | - | -
D-glucitol diffusion extracellular to periplasm | D-glucitol [extracellular space] ⇌ D-glucitol [periplasm] | several | - | - | -
D sorbitol transport via PEPPyr PTS, periplasmatic | Phosphoenolpyruvate [cytosol] + D-glucitol [periplasm] → Pyruvate [cytosol] + D-Sorbitol 6-phosphate [cytosol] | several | - | - | -
D-serine diffusion extracellular to periplasm | D-serine [extracellular space] ⇌ D-serine [periplasm] | several | - | - | -
d_Serine transport via proton symport, periplasmatic | proton [periplasm] + D-serine [periplasm] ⇌ proton [cytosol] + D-serine [cytosol] | several | - | - | -
L-serine diffusion extracellular to periplasm | L-serine [extracellular space] ⇌ L-serine [periplasm] | several | - | - | -
L-serine reversible transport via proton symport, periplasmatic | proton [periplasm] + L-serine [periplasm] ⇌ proton [cytosol] + L-serine [cytosol] | several | - | - | -
sulfate diffusion extracellular to periplasm | sulfate [extracellular space] ⇌ sulfate [periplasm] | several | - | - | -
sulfate transport in via proton symport, periplasmatic | proton [periplasm] + sulfate [periplasm] ⇌ proton [cytosol] + sulfate [cytosol] | several | - | - | -
sulfate transport via ABC system, periplasmatic | ATP [cytosol] + Water [cytosol] + sulfate [periplasm] → ADP [cytosol] + proton [cytosol] + hydrogenphosphate [cytosol] + sulfate [cytosol] | several | 3.6.3.25 | - | -
Spermidine diffusion extracellular to periplasm | Spermidine [extracellular space] ⇌ Spermidine [periplasm] | several | - | - | -
spermidine transport via ABC system, periplasmatic | ATP [cytosol] + Water [cytosol] + Spermidine [periplasm] → ADP [cytosol] + proton [cytosol] + hydrogenphosphate [cytosol] + Spermidine [cytosol] | several | 3.6.3.31 | - | -
Succinate diffusion extracellular to periplasm | Succinate [extracellular space] ⇌ Succinate [periplasm] | several | - | - | -
succinate transport via proton symport (2 H), periplasmatic | 2 proton [periplasm] + Succinate [periplasm] → 2 proton [cytosol] + Succinate [cytosol] | several | - | - | -
Succinate transport via diffusion, periplasmatic | Succinate [cytosol] ⇌ Succinate [periplasm] | several | - | - | -
Sucrose diffusion extracellular to periplasm | Sucrose [extracellular space] ⇌ Sucrose [periplasm] | several | - | - | -
sucrose transport via PEP:Pyr PTS, periplasmatic | Phosphoenolpyruvate [cytosol] + Sucrose [periplasm] → Pyruvate [cytosol] + Sucrose 6-phosphate [cytosol] | several | - | - | -
sulfoacetate diffusion extracellular to periplasm | sulfoacetate [extracellular space] ⇌ sulfoacetate [periplasm] | several | - | - | -
sulfoacetate transport via ABC system, periplasmatic | ATP [cytosol] + Water [cytosol] + sulfoacetate [periplasm] → ADP [cytosol] + proton [cytosol] + hydrogenphosphate [cytosol] + sulfoacetate [cytosol] | several | - | - | -
Taurine diffusion extracellular to periplasm | Taurine [extracellular space] ⇌ Taurine [periplasm] | several | - | - | -
taurine transport via ABC system, periplasmatic | ATP [cytosol] + Water [cytosol] + Taurine [periplasm] → ADP [cytosol] + proton [cytosol] + hydrogenphosphate [cytosol] + Taurine [cytosol] | several | 3.6.3.36 | - | -
Thiamin diffusion extracellular to periplasm | Thiamin [extracellular space] ⇌ Thiamin [periplasm] | several | - | - | -
Thiamine Transport in via Proton Antiport, periplasmatic | proton [cytosol] + Thiamin [periplasm] ⇌ proton [periplasm] + Thiamin [cytosol] | several | - | - | -
Trehalose diffusion extracellular to periplasm | Trehalose [extracellular space] ⇌ Trehalose [periplasm] | several | - | - | -
trehalose transport via PEP:Pyr PTS, periplasmatic | Phosphoenolpyruvate [cytosol] + Trehalose [periplasm] → Pyruvate [cytosol] + alpha,alpha-Trehalose 6-phosphate [cytosol] | several | 2.7.1.69 | - | -
L-tryptophan diffusion extracellular to periplasm | L-tryptophan [extracellular space] ⇌ L-tryptophan [periplasm] | several | - | - | -
L-tryptophan reversible transport via proton symport, periplasmatic | proton [periplasm] + L-tryptophan [periplasm] ⇌ proton [cytosol] + L-tryptophan [cytosol] | several | - | - | -
thiosulfate(2-) diffusion extracellular to periplasm | thiosulfate(2-) [extracellular space] ⇌ thiosulfate(2-) [periplasm] | several | - | - | -
thiosulfate transport via ABC system, periplasmatic | ATP [cytosol] + Water [cytosol] + thiosulfate(2-) [periplasm] → ADP [cytosol] + proton [cytosol] + hydrogenphosphate [cytosol] + thiosulfate(2-) [cytosol] | several | 3.6.3.25 | - | -
tetradecanoate (n-C14:0) diffusion extracellular to periplasm | tetradecanoate (n-C14:0) [extracellular space] ⇌ tetradecanoate (n-C14:0) [periplasm] | several | - | - | -
Tetradecanoate transport via proton symport, periplasmatic | proton [periplasm] + tetradecanoate (n-C14:0) [periplasm] → proton [cytosol] + tetradecanoate (n-C14:0) [cytosol] | several | - | - | -
L-tyrosine diffusion extracellular to periplasm | L-tyrosine [extracellular space] ⇌ L-tyrosine [periplasm] | several | - | - | -
L-tyrosine reversible transport via proton symport, periplasmatic | proton [periplasm] + L-tyrosine [periplasm] ⇌ proton [cytosol] + L-tyrosine [cytosol] | several | - | - | -
uracil diffusion extracellular to periplasm | uracil [extracellular space] ⇌ uracil [periplasm] | several | - | - | -
uracil transport in via proton symport, periplasmatic | proton [periplasm] + uracil [periplasm] → proton [cytosol] + uracil [cytosol] | several | - | - | -
L-valine diffusion extracellular to periplasm | L-valine [extracellular space] ⇌ L-valine [periplasm] | several | - | - | -
L-valine reversible transport via proton symport, periplasmatic | proton [periplasm] + L-valine [periplasm] ⇌ proton [cytosol] + L-valine [cytosol] | several | - | - | -
Xanthine diffusion extracellular to periplasm | Xanthine [extracellular space] ⇌ Xanthine [periplasm] | several | - | - | -
xanthine transport in via proton symport, periplasmatic | proton [periplasm] + Xanthine [periplasm] → proton [cytosol] + Xanthine [cytosol] | several | - | - | -

Subsystem: Transport, periplasmatic